Xenobiotics metabolism in Staphylococcus epidermidis VCU081
Subsystem of AGORA2 Staphylococcus epidermidis VCU081, a genome-scale metabolic model of Staphylococcus epidermidis VCU081, version 2.01. It holds 32 reactions and 32 genes.

reaction | equation | compartment | EC | gene rule | PMID
APOR: alcophosphamide:NAD+ oxidoreductase | Aldophosphamide + H+ + NADH ⇌ Alcophosphamide + NAD+ | cytosol | - | WP_001832329.1 or SEVCU081_RS02610 or SEVCU081_RS00405 or WP_002468895.1 or WP_001829310.1 | -
BDCOR: benzene-1,4-dicarboxylate, NADH:oxygen oxidoreductase | 1,4-Benzenedicarboxylic acid + H+ + NADH + O2 → (3S,4R)-3,4-Dihydroxycyclohexa-1,5-diene-1,4-dicarboxylate + NAD+ | cytosol | - | WP_002469176.1 | -
CBZALDDH: 2-carboxybenzaldehyde dehydrogenase | H2O + NAD+ + o-Formylbenzoic acid ⇌ 2 H+ + NADH + Phthalate | cytosol | - | SEVCU081_RS09450 or WP_002439689.1 | -
CHLAT: Acetyl-CoA:chloramphenicol O3-acetyltransferase | Acetyl-CoA + Chloramphenicol ⇌ Chloramphenicol 3-acetate + CoA | cytosol | - | SEVCU081_RS04325 or WP_002468935.1 | -
CLPOR: cis-3-Chloro-2-propene-1-ol:NAD+ oxidoreductase | cis-3-Chloro-2-propene-1-ol + NAD+ ⇌ cis-3-Chloroallyl aldehyde + H+ + NADH | cytosol | - | WP_001832329.1 or SEVCU081_RS02610 or SEVCU081_RS00405 or WP_001829310.1 or WP_002468895.1 | -
CMZNH: Cyromazine hydrolase | Cyclopropylmelamine + H2O + H+ ⇌ N-Cyclopropylammeline + Ammonium | cytosol | - | SEVCU081_RS03145 | -
CPAMLNH: N-Cyclopropylammeline Hydrolase | N-Cyclopropylammeline + H2O + H+ ⇌ N-Cyclopropylammelide + Ammonium | cytosol | - | SEVCU081_RS03145 | -
CPALDH: N-Cyclopropylammelide Hydrolase | N-Cyclopropylammelide + H2O + H+ ⇌ Cyanuric acid + Cyclopropylamine | cytosol | - | SEVCU081_RS03145 | -
DCAMT: Malonyl-CoA:3,4-dichloroaniline N-malonyltransferase | 3,4-Dichloroaniline + Malonyl-CoA ⇌ N-(3,4-Dichlorophenyl)-malonamate + CoA | cytosol | - | SEVCU081_RS00615 | -
DCMTHCL: Dichloromethane chloride-lyase (chloride-hydrolysing) | Dichloromethane + H2O ⇌ 2 Hydrochloric Acid + formaldehyde | cytosol | - | EQW00_RS09200 or SEVCU081_RS04075 | -
FALDOR: formaldehyde:NAD+ oxidoreductase (mycothiol-formylating) | formaldehyde + Mycothiol + NAD+ ⇌ H+ + NADH + S-Formylmycothiol | cytosol | - | SEVCU081_RS09450 or WP_002439689.1 | -
DHFUAH: 5,6-dihydro-5-fluorouracil amidohydrolase | 5,6-Dihydro-5-fluorouracil + H2O ⇌ alpha-Fluoro-beta-ureidopropionic acid + H+ | cytosol | - | SEVCU081_RS08200 or SEVCU081_RS00840 | -
DOFCAH: 5-deoxy-5-fluorocytidine aminohydrolase | 5-Deoxy-5-fluorocytidine + H2O + H+ ⇌ 5-Deoxy-5-fluorouridine + Ammonium | cytosol | - | SEVCU081_RS07120 | -
FDOUPT: ATP:5-fluorodeoxyuridine 5-phosphotransferase | 5-Fluorodeoxyuridine + ATP ⇌ 5-Fluorodeoxyuridine monophosphate + ADP | cytosol | - | WP_002468764.1 | -
FUMNPRT: 5-fluorouridine monophosphate:diphosphate phospho-alpha-D-ribosyl-transferase | 5-Fluorouracil + H+ + 5-Phospho-alpha-D-ribose 1-diphosphate ⇌ 5-Fluorouridine monophosphate + Diphosphate | cytosol | - | SEVCU081_RS07085 or WP_001831721.1 | -
GEMPPT: ATP:guanidinoethyyl-methyl-phosphate phosphotransferase | ATP + Guanidinoethyl methyl phosphate ⇌ ADP + H+ + N-Phosphoguanidinoethyl methyl phosphate | cytosol | - | SEVCU081_RS00975 | -
HMR_7038: Trichloroethanol:NAD+ Oxidoreductase | Chloral Hydrate + H+ + NADH → Trichloroethanol + H2O + NAD+ | cytosol | 1.1.1.1 | SEVCU081_RS00405 or WP_002468895.1 or WP_001829310.1 or WP_001832329.1 or SEVCU081_RS02610 | -
HMSALDOR: 4-Hydroxymethylsalicylaldehyde: NAD+ Oxidoreductase | 2-Hydroxy-4-hydroxymethyl-benzaldehyde + H2O + NAD+ ⇌ 4-Hydroxymethylsalicylate + 2 H+ + NADH | cytosol | - | SEVCU081_RS09450 or WP_002439689.1 | -
HNALDOR: 1-Hydroxy-2-naphthaldehyde: NAD+ Oxidoreductase | 1-Hydroxy-2-naphthaldehyde + H2O + NAD+ ⇌ 1-Hydroxy-2-naphthoate + 2 H+ + NADH | cytosol | - | SEVCU081_RS09450 or WP_002439689.1 | -
HPTHOOR: 4-hydroxy-5-phenyltetrahydro-1,3-oxazin-2-one:NAD+ oxidoreductase | 4-Hydroxy-5-phenyltetrahydro-1,3-oxazin-2-one + NAD+ ⇌ 5-Phenyl-1,3-oxazinane-2,4-dione + H+ + NADH | cytosol | - | SEVCU081_RS00405 or WP_002468895.1 or WP_001829310.1 or SEVCU081_RS02610 or WP_001832329.1 | -
MDOCPPT: ATP:5-methyldeoxycytidine-5-phosphate phosphotransferase | ATP + Deoxy-5-methylcytidylate ⇌ 5-Methyldeoxycytidine diphosphate + ADP | cytosol | - | pyrH | -
MSALDOR: 3-Methylsalicylaldehyde: NAD+ Oxidoreductase | H2O + 2-Hydroxy-3-methylbenzaldehyde + NAD+ ⇌ 3-Methylsalicylate + 2 H+ + NADH | cytosol | - | SEVCU081_RS09450 or WP_002439689.1 | -
NPTHALDOR: 1-Naphthaldehyde: NAD+ Oxidoreductase | 1-Naphthaldehyde + H2O + NAD+ ⇌ alpha-Naphthoic acid + 2 H+ + NADH | cytosol | - | WP_002439689.1 or SEVCU081_RS09450 | -
NPTHLTOR: 2-Naphthaldehyde: NAD+ Oxidoreductase | 2-Naphthaldehyde + H2O + NAD+ ⇌ beta-Naphthoic acid + 2 H+ + NADH | cytosol | - | WP_002439689.1 or SEVCU081_RS09450 | -
PCNH: Penicillin hydrolase | H2O + Penicillin ⇌ H+ + Penicilloic acid | cytosol | - | SEVCU081_RS00840 or SEVCU081_RS08200 | -
PENTAMH: Pentanamide amidohydrolase | H2O + Pentanamide ⇌ Valeric Acid + Ammonium | cytosol | - | pxpB or EQW00_RS06230 or EQW00_RS10175 or EQW00_RS10180 | -
PNCLNH: Penicillin G Hydrolase | H2O + Penicillin G → Benzylpenicilloic acid + H+ | cytosol | - | SEVCU081_RS00840 or SEVCU081_RS08200 | -
PPDMCOR: 2-phenyl-1,3-propanediol monocarbamate:NAD+ oxidoreductase | 2-Phenyl-1,3-propanediol monocarbamate + NAD+ ⇌ 3-Carbamoyl-2-phenylpropionaldehyde + H+ + NADH | cytosol | - | WP_002468895.1 or WP_001829310.1 or SEVCU081_RS00405 or SEVCU081_RS02610 or WP_001832329.1 | -
SMCNPT: ATP:streptomycin 6-phosphotransferase | ATP + Streptomycin ⇌ ADP + Streptomycin 6-phosphate | cytosol | - | SEVCU081_RS05920 or SEVCU081_RS05925 | -
TCLPOR: trans-3-Chloro-2-propene-1-ol:NAD+ oxidoreductase | NAD+ + trans-3-Chloro-2-propene-1-ol ⇌ H+ + NADH + trans-3-Chloroallyl aldehyde | cytosol | - | SEVCU081_RS00405 or WP_001829310.1 or WP_002468895.1 or SEVCU081_RS02610 or WP_001832329.1 | -
TIMNPOR: 6-thioinosine 5-monophosphate:NAD+ oxidoreductase | 6-Thioinosine 5-monophosphate + H2O + NAD+ ⇌ 6-Thioxanthine 5-monophosphate + H+ + NADH | cytosol | - | guaB | -
VMCNPT: ATP:viomycin O-phosphotransferase | ATP + Viomycin ⇌ ADP + H+ + O-Phosphoviomycin | cytosol | - | WP_001830377.1 or WP_002440082.1 or SEVCU081_RS03240 | -